One subsystem of 1005039.0 (lanl/friendlyNets), a genome-scale metabolic model of Fimbriimonas ginsengisoli: 18 reactions and 8 genes.
The model file names no subsystems; reactions are grouped by the subsystem or pathway that their identifiers have in BiGG, VMH, KEGG or MetaCyc, so a group may be only a fragment of its pathway.

- Phosphoenolpyruvate + D-Arabinose5-phosphate + H2O -> 3-Deoxy-D-manno-octulosonate8-phosphate + Phosphate in the cytosol. phosphoenolpyruvate:D-arabinose-5-phosphate C-(1-carboxyvinyl)transferase (phosphate-hydrolysing, 2-carboxy-2-oxoethyl-forming) (EC 2.5.1.55, 4.1.2.16), encoded by MBI3721146.1.
- H2O + 3-Deoxy-D-manno-octulosonate8-phosphate -> Phosphate + KDO in the cytosol. 3-Deoxy-D-manno-octulosonate-8-phosphate 8-phosphohydrolase (EC 3.1.3.45), no gene assigned.
- KDO + CTP -> CMP-KDO + PPi + H+ in the cytosol. CTP:3-deoxy-D-manno-octulosonate cytidylyltransferase (EC 2.7.7.38), encoded by MBI3721271.1.
- KDO-lipid IV(A) + CMP-KDO -> CMP + H+ + kdo2-lipid iva in the cytosol. CMP-3-deoxy-D-manno-oct-2-ulosonate:(KDO)-lipid IVA 3-deoxy-D-manno-oct-2-ulosonate transferase (EC 2.4.99.13), no gene assigned.
- kdo2-lipid iva + Dodecanoyl-ACP -> Lauroyl-KDO2-lipid IV(A) + ACP in the cytosol. Endotoxin Synthesis (lauroyl transferase) (EC 2.3.1.-, 2.3.1.241), encoded by MBI3721823.1.
- Lauroyl-KDO2-lipid IV(A) + Myristoyl-ACP -> kdo2-lipid a + ACP in the cytosol. Endotoxin Synthesis (myristoyl transferase) (EC 2.3.1.-), no gene assigned.
- CMP-KDO + Lipid IV(A) -> CMP + H+ + KDO-lipid IV(A) in the cytosol. CMP-3-deoxy-D-manno-oct-2-ulosonate:lipid IVA 3-deoxy-D-manno-oct-2-ulosonate transferase (EC 2.4.99.12), no gene assigned.
- UDP-N-acetylglucosamine + H+ + HMA -> UDP-3-O-(beta-hydroxymyristoyl)-N-acetylglucosamine + ACP in the cytosol. (R)-3-Hydroxytetradecanoly-[acyl-carrier-protein]:UDP-N-acetyl-glucosamine 3-O-(3-hydroxytetradecanoyl)transferase (EC 2.3.1.129), encoded by MBI3722177.1.
- H2O + UDP-3-O-(beta-hydroxymyristoyl)-N-acetylglucosamine -> Acetate + UDP-3-O-(beta-hydroxymyristoyl)-D-glucosamine in the cytosol. UDP-3-O-[(3R)-3-hydroxymyristoyl]-N-acetylglucosamine amidohydrolase (EC 3.5.1.108), no gene assigned.
- UDP-3-O-(beta-hydroxymyristoyl)-D-glucosamine + HMA -> UDP-2,3-bis(3-hydroxytetradecanoyl)glucosamine + ACP in the cytosol. (3R)-3-hydroxymyristoyl-[acyl-carrier protein]:UDP-3-O-[(3R)-3-hydroxymyristoyl]-alpha-D-glucosamine N-acetyltransferase (EC 2.3.1.191), encoded by MBI3721231.1.
- UDP-2,3-bis(3-hydroxytetradecanoyl)glucosamine + Lipid X <-> UDP + Lipid A disaccharide in the cytosol. UDP-2,3-bis(3-hydroxytetradecanoyl)glucosamine:2,3-bis-(3-hydroxytetradecanoyl)-alpha-D-glucosaminyl-1-phosphate 2,3-bis(3-hydroxytetradecanoyl)-glucosaminyltransferase (EC 2.4.1.182), encoded by MBI3722176.1.
- Lipid A disaccharide + ATP -> Lipid IV(A) + ADP + H+ in the cytosol. ATP:2,3,2',3'-tetrakis(3-hydroxytetradecanoyl)-D-glucosaminyl-beta-D-1,6-glucosaminyl-alpha-phosphate 4-O'-phosphotransferase (EC 2.7.1.130), encoded by MBI3721824.1.
- H2O + UDP-2,3-bis(3-hydroxytetradecanoyl)glucosamine -> 2 H+ + UMP + Lipid X in the cytosol. UDP-2,3-bis[(3R)-3-hydroxymyristoyl]-alpha-D-glucosamine 2,3-bis[(3R)-3-hydroxymyristoyl]-beta-D-glucosaminyl 1-phosphate phosphohydrolase (EC 3.6.1.54), no gene assigned.
- Sedoheptulose7-phosphate -> D-Glycero-D-manno-heptose7-phosphate in the cytosol. D-glycero-beta-D-manno-heptose-7-phosphate aldose-ketose-isomerase (EC 5.3.1.28), no gene assigned.
- D-Glycero-D-manno-heptose7-phosphate + ATP -> D-Glycero-D-manno-heptose1-7-bisphosphate + ADP + H+ in the cytosol. ATP:D-glycero-beta-D-manno-heptose 7-phosphate 1-phosphotransferase (EC 2.7.1.167), encoded by MBI3721820.1 or MBI3721820.1.
- H2O + D-Glycero-D-manno-heptose1-7-bisphosphate -> Phosphate + D-Glycero-D-manno-heptose1-phosphate in the cytosol. D-glycero-beta-D-manno-heptose 1,7-bisphosphate 7-phosphohydrolase (EC 3.1.3.82), no gene assigned.
- D-Glycero-D-manno-heptose1-phosphate + ATP -> ADP-D-glycero-D-manno-heptose + PPi in the cytosol. ATP:D-glycero-beta-D-manno-heptose 1-phosphate adenylyltransferase (EC 2.7.7.70), encoded by MBI3721820.1 or MBI3721820.1.
- ADP-D-glycero-D-manno-heptose -> ADP-L-glycero-D-manno-heptose in the cytosol. ADP-D-glycero-D-manno-heptose 6-epimerase (EC 5.1.3.20), no gene assigned.

Subsystem: Lipopolysaccharide biosynthesis